A KEGG organism pathway
Organism: Odocoileus virginianus (white-tailed deer) (Eukaryotes > Animals > Mammals > Artiodactyla)
Derived from the reference map by orthology, which does not show that the pathway is active here.

Reaction sequence 1
(1) Glycerone phosphate <=> D-Glyceraldehyde 3-phosphate. D-Glyceraldehyde 3-phosphate <=> Glycerone phosphate (R01015, EC 5.3.1.1). Catalysed by triosephosphate isomerase (TIM): TPI1 (110128153).
(2) D-Glyceraldehyde 3-phosphate <=> 3-Phospho-D-glyceroyl phosphate. D-Glyceraldehyde 3-phosphate + Orthophosphate + NAD+ <=> 3-Phospho-D-glyceroyl phosphate + NADH + H+ (R01061, EC 1.2.1.12). Catalysed by glyceraldehyde 3-phosphate dehydrogenase (phosphorylating): GAPDH (110128139).
(3) 3-Phospho-D-glyceroyl phosphate <=> 3-Phospho-D-glycerate. ATP + 3-Phospho-D-glycerate <=> ADP + 3-Phospho-D-glyceroyl phosphate (R01512, EC 2.7.2.3). Catalysed by phosphoglycerate kinase: PGK2 (110137682), PGK1 (110152002).
(4) 3-Phospho-D-glycerate <=> 2-Phospho-D-glycerate. 2-Phospho-D-glycerate <=> 3-Phospho-D-glycerate (R01518, EC 5.4.2.11). Catalysed by 2,3-bisphosphoglycerate-dependent phosphoglycerate mutase: PGAM1 (110131092), PGAM2 (110139675).
(5) 2-Phospho-D-glycerate <=> Phosphoenolpyruvate. 2-Phospho-D-glycerate <=> Phosphoenolpyruvate + H2O (R00658, EC 4.2.1.11). Catalysed by enolase 1/2/3: ENO1 (110124392), ENO2 (110128151), ENO3 (110150119); enolase 4: ENO4 (110143138).
(6) Phosphoenolpyruvate => Pyruvate. ATP + Pyruvate <=> ADP + Phosphoenolpyruvate (R00200, EC 2.7.1.40). Catalysed by pyruvate kinase isozymes R/L: PKLR (110149782).

Reaction sequence 2
(1) Ammonia => Carbamoyl phosphate. 2 ATP + Ammonia + CO2 + H2O <=> 2 ADP + Orthophosphate + Carbamoyl phosphate (R00149, EC 6.3.4.16). Catalysed by carbamoyl-phosphate synthase (ammonia): CPS1 (110135844).
(2) Carbamoyl phosphate + L-Ornithine => L-Citrulline. Carbamoyl phosphate + L-Ornithine <=> Orthophosphate + L-Citrulline (R01398, EC 2.1.3.3). Catalysed by ornithine carbamoyltransferase: OTC (110150641).
(3) L-Citrulline + L-Aspartate => N-(L-Arginino)succinate. ATP + L-Citrulline + L-Aspartate <=> AMP + Diphosphate + N-(L-Arginino)succinate (R01954, EC 6.3.4.5). Catalysed by argininosuccinate synthase: ASS1 (110126098).
(4) N-(L-Arginino)succinate => L-Arginine + Fumarate. N-(L-Arginino)succinate <=> Fumarate + L-Arginine (R01086, EC 4.3.2.1). Catalysed by argininosuccinate lyase: ASL (110125048).
(5) L-Arginine => L-Ornithine + Urea. L-Arginine + H2O <=> L-Ornithine + Urea (R00551, EC 3.5.3.1). Catalysed by arginase: ARG1 (110130463), ARG2 (110134992).

Reaction sequence 3
(1) D-Fructose 6-phosphate + D-Glyceraldehyde 3-phosphate <=> D-Erythrose 4-phosphate + D-Xylulose 5-phosphate (R01067, EC 2.2.1.1). Catalysed by transketolase: 110139483, TKTL2 (110151286).
(2) D-Erythrose 4-phosphate + D-Fructose 6-phosphate <=> Sedoheptulose 7-phosphate + D-Glyceraldehyde 3-phosphate. Sedoheptulose 7-phosphate + D-Glyceraldehyde 3-phosphate <=> D-Erythrose 4-phosphate + D-Fructose 6-phosphate (R08575, EC 2.2.1.2). Catalysed by transaldolase: TALDO1 (110149631).
(3) Sedoheptulose 7-phosphate + D-Glyceraldehyde 3-phosphate <=> D-Ribose 5-phosphate + D-Xylulose 5-phosphate (R01641, EC 2.2.1.1). Catalysed by transketolase: 110139483, TKTL2.
(4) D-Xylulose 5-phosphate <=> D-Ribulose 5-phosphate. D-Ribulose 5-phosphate <=> D-Xylulose 5-phosphate (R01529, EC 5.1.3.1). Catalysed by ribulose-phosphate 3-epimerase: RPE (110135763).
(5) D-Ribulose 5-phosphate <=> D-Ribose 5-phosphate. D-Ribose 5-phosphate <=> D-Ribulose 5-phosphate (R01056, EC 5.3.1.6). Catalysed by ribose 5-phosphate isomerase A: RPIA (110132574).

Reaction sequence 4
(1) Oxaloacetate + Acetyl-CoA => Citrate. Citrate + CoA <=> Acetyl-CoA + H2O + Oxaloacetate (R00351, EC 2.3.3.1). Catalysed by citrate synthase: CS (110131451).
(2) Citrate => Isocitrate. Citrate <=> cis-Aconitate + H2O (R01325, EC 4.2.1.3). Catalysed by aconitate hydratase: ACO2 (110126985), ACO1 (110128276). Then: Isocitrate <=> cis-Aconitate + H2O (R01900, EC 4.2.1.3). Catalysed by aconitate hydratase: ACO2, ACO1. Alternatively: Citrate <=> Isocitrate (R01324, EC 4.2.1.3). Catalysed by aconitate hydratase: ACO2, ACO1.
(3) Isocitrate => 2-Oxoglutarate. Isocitrate + NADP+ <=> Oxalosuccinate + NADPH + H+ (R01899, EC 1.1.1.42). Catalysed by isocitrate dehydrogenase: IDH1 (110137356), IDH2 (110147709). Then: Oxalosuccinate <=> 2-Oxoglutarate + CO2 (R00268, EC 1.1.1.42). Catalysed by isocitrate dehydrogenase: IDH1, IDH2. Alternatively: Isocitrate + NADP+ <=> 2-Oxoglutarate + CO2 + NADPH + H+ (R00267, EC 1.1.1.42). Catalysed by isocitrate dehydrogenase: IDH1, IDH2. Alternatively: Isocitrate + NAD+ <=> 2-Oxoglutarate + CO2 + NADH + H+ (R00709, EC 1.1.1.41). Catalysed by isocitrate dehydrogenase (NAD+): IDH3A (110131326), IDH3G (110136255), IDH3B (110145841).

Reaction sequence 5
(1) 3-Phospho-D-glycerate <=> 3-Phosphonooxypyruvate. 3-Phospho-D-glycerate + NAD+ <=> 3-Phosphonooxypyruvate + NADH + H+ (R01513, EC 1.1.1.95). Catalysed by D-3-phosphoglycerate dehydrogenase / 2-oxoglutarate reductase: PHGDH (110141731).
(2) 3-Phosphonooxypyruvate <=> O-Phospho-L-serine. O-Phospho-L-serine + 2-Oxoglutarate <=> 3-Phosphonooxypyruvate + L-Glutamate (R04173, EC 2.6.1.52). Catalysed by phosphoserine aminotransferase: PSAT1 (110136443).
(3) O-Phospho-L-serine => L-Serine. O-Phospho-L-serine + H2O <=> L-Serine + Orthophosphate (R00582, EC 3.1.3.3). Catalysed by phosphoserine phosphatase: PSPH (110137418).

Reaction sequence 6
(1) L-Glutamate => L-Glutamyl 5-phosphate. ATP + L-Glutamate <=> ADP + L-Glutamyl 5-phosphate (R00239, EC 2.7.2.11). Catalysed by delta-1-pyrroline-5-carboxylate synthetase: ALDH18A1 (110131077).
(2) L-Glutamyl 5-phosphate => L-Glutamate 5-semialdehyde. L-Glutamate 5-semialdehyde + Orthophosphate + NADP+ <=> L-Glutamyl 5-phosphate + NADPH + H+ (R03313, EC 1.2.1.41). Catalysed by delta-1-pyrroline-5-carboxylate synthetase: ALDH18A1.
(3) L-Glutamate 5-semialdehyde => (S)-1-Pyrroline-5-carboxylate. L-Glutamate 5-semialdehyde <=> (S)-1-Pyrroline-5-carboxylate + H2O (R03314). Non-enzymatic.
(4) (S)-1-Pyrroline-5-carboxylate => L-Proline. L-Proline + NADP+ <=> (S)-1-Pyrroline-5-carboxylate + NADPH + H+ (R01251, EC 1.5.1.2). Catalysed by pyrroline-5-carboxylate reductase: PYCR2 (110128619), PYCR1 (110145732), PYCR3 (110153040).

Reaction sequence 7
(1) L-Serine + L-Homocysteine => L-Cystathionine. L-Serine + L-Homocysteine <=> L-Cystathionine + H2O (R01290, EC 4.2.1.22). Catalysed by cystathionine beta-synthase: CBS (110136066).
(2) L-Cystathionine => L-Cysteine. L-Cystathionine + H2O <=> L-Cysteine + Ammonia + 2-Oxobutanoate (R01001, EC 4.4.1.1). Catalysed by cystathionine gamma-lyase: CTH (110138838).

Further reactions
* 3-Methyl-2-oxobutanoic acid <=> L-Valine. L-Valine + 2-Oxoglutarate <=> 3-Methyl-2-oxobutanoic acid + L-Glutamate (R01214, EC 2.6.1.42). Catalysed by branched-chain amino acid aminotransferase: BCAT1 (110128989), BCAT2 (110133646).
* (S)-3-Methyl-2-oxopentanoic acid <=> L-Isoleucine. L-Isoleucine + 2-Oxoglutarate <=> (S)-3-Methyl-2-oxopentanoic acid + L-Glutamate (R02199, EC 2.6.1.42). Catalysed by branched-chain amino acid aminotransferase: BCAT1, BCAT2.
* L-Homocysteine => L-Methionine. 5-Methyltetrahydrofolate + L-Homocysteine <=> Tetrahydrofolate + L-Methionine (R00946, EC 2.1.1.13). Catalysed by 5-methyltetrahydrofolate--homocysteine methyltransferase: MTR (110141895).
* L-Glutamate => N-Acetyl-L-glutamate. Acetyl-CoA + L-Glutamate <=> CoA + N-Acetyl-L-glutamate (R00259, EC 2.3.1.1). Catalysed by N-acetylglutamate synthase: NAGS (110134254).
* L-Threonine => 2-Oxobutanoate. L-Threonine <=> 2-Oxobutanoate + Ammonia (R00996, EC 4.3.1.19). Catalysed by L-serine/L-threonine ammonia-lyase: SDS (110133724), SDSL (110133725).
* L-Methionine => S-Adenosyl-L-methionine. Orthophosphate + Diphosphate + S-Adenosyl-L-methionine <=> ATP + L-Methionine + H2O (R00177, EC 2.5.1.6). Catalysed by S-adenosylmethionine synthetase: MAT2A (110134769), MAT1A (110140551), MAT2B (110142424).
* N-Acetylornithine => L-Ornithine. N-Acetylornithine + H2O <=> Acetate + L-Ornithine (R00669, EC 3.5.1.14). Catalysed by aminoacylase: ACY1 (110125293).
* D-Fructose 6-phosphate <=> D-Fructose 1,6-bisphosphate. ATP + D-Fructose 6-phosphate <=> ADP + D-Fructose 1,6-bisphosphate (R00756, EC 2.7.1.11). Catalysed by 6-phosphofructokinase 1: PFKL (110131148), PFKP (110132470), PFKM (110146767).
* D-Fructose 1,6-bisphosphate <=> D-Glyceraldehyde 3-phosphate. D-Fructose 1,6-bisphosphate <=> Glycerone phosphate + D-Glyceraldehyde 3-phosphate (R01068, EC 4.1.2.13). Catalysed by fructose-bisphosphate aldolase, class I: ALDOB (110127425), ALDOA (110131724), ALDOC (110131831).
* Phenylpyruvate => L-Phenylalanine. L-Phenylalanine + 2-Oxoglutarate <=> Phenylpyruvate + L-Glutamate (R00694, EC 2.6.1.1). Catalysed by aspartate aminotransferase, cytoplasmic: GOT1L1 (110138073), GOT1 (110146641), 139032481; aspartate aminotransferase, mitochondrial: GOT2 (110135614).
* 3-(4-Hydroxyphenyl)pyruvate => L-Tyrosine. L-Tyrosine + 2-Oxoglutarate <=> 3-(4-Hydroxyphenyl)pyruvate + L-Glutamate (R00734, EC 2.6.1.1). Catalysed by aspartate aminotransferase, cytoplasmic: GOT1L1, GOT1, 139032481; aspartate aminotransferase, mitochondrial: GOT2.
* D-Ribose 5-phosphate => 5-Phospho-alpha-D-ribose 1-diphosphate. ATP + D-Ribose 5-phosphate <=> AMP + 5-Phospho-alpha-D-ribose 1-diphosphate (R01049, EC 2.7.6.1). Catalysed by ribose-phosphate pyrophosphokinase: PRPS1L1 (110142323), PRPS1 (110142990), PRPS2 (110147388), 139035210.
* Pyruvate => Oxaloacetate. ATP + Pyruvate + HCO3- <=> ADP + Orthophosphate + Oxaloacetate (R00344, EC 6.4.1.1). Catalysed by pyruvate carboxylase: PC (110145991).
* L-Aspartate <=> Oxaloacetate. L-Aspartate + 2-Oxoglutarate <=> Oxaloacetate + L-Glutamate (R00355, EC 2.6.1.1). Catalysed by aspartate aminotransferase, cytoplasmic: GOT1L1, GOT1, 139032481; aspartate aminotransferase, mitochondrial: GOT2.
* L-Aspartate => L-Asparagine. ATP + L-Aspartate + L-Glutamine + H2O <=> AMP + Diphosphate + L-Asparagine + L-Glutamate (R00578, EC 6.3.5.4). Catalysed by asparagine synthase (glutamine-hydrolysing): ASNS (110140520).
* L-Glutamate => L-Glutamine. ATP + L-Glutamate + Ammonia <=> ADP + Orthophosphate + L-Glutamine (R00253, EC 6.3.1.2). Catalysed by glutamine synthetase: GLUL (110147488).
* L-Threonine <=> Glycine. L-Threonine <=> Glycine + Acetaldehyde (R00751, EC 4.1.2.48). Catalysed by threonine aldolase: 110134486.
* Glycine <=> L-Serine. 5,10-Methylenetetrahydrofolate + Glycine + H2O <=> Tetrahydrofolate + L-Serine (R00945, EC 2.1.2.1). Catalysed by glycine hydroxymethyltransferase: SHMT2 (110127945), SHMT1 (110150969).
* L-Serine => Pyruvate. L-Serine <=> Pyruvate + Ammonia (R00220, EC 4.3.1.17, 4.3.1.19). Catalysed by L-serine/L-threonine ammonia-lyase: SDS, SDSL.
* 2-Oxoglutarate <=> L-Glutamate. L-Alanine + 2-Oxoglutarate <=> Pyruvate + L-Glutamate (R00258, EC 2.6.1.2). Catalysed by alanine transaminase: GPT (110131539), GPT2 (110141062).
* (S)-1-Pyrroline-5-carboxylate => L-Proline. L-Proline + NAD+ <=> (S)-1-Pyrroline-5-carboxylate + NADH + H+ (R01248, EC 1.5.1.2). Catalysed by pyrroline-5-carboxylate reductase: PYCR2, PYCR1, PYCR3.
* L-Phenylalanine => L-Tyrosine. Tetrahydrobiopterin + L-Phenylalanine + Oxygen <=> Dihydrobiopterin + L-Tyrosine + H2O (R01795, EC 1.14.16.1). Catalysed by phenylalanine-4-hydroxylase: PAH (110128995).
* L-Leucine <=> 4-Methyl-2-oxopentanoate. L-Leucine + 2-Oxoglutarate <=> 4-Methyl-2-oxopentanoate + L-Glutamate (R01090, EC 2.6.1.42). Catalysed by branched-chain amino acid aminotransferase: BCAT1, BCAT2.

Name of this pathway: Biosynthesis of amino acids - Odocoileus virginianus (white-tailed deer)
KEGG pathway ovr01230
Class: Pathway map

This map presents a modular architecture of the biosynthesis pathways of twenty amino acids, which may be viewed as consisting of the core part and its extensions. The core part is the KEGG module for conversion of three-carbon compounds from glyceraldehyde-3P to pyruvate, together with the pathways around serine and glycine. This KEGG module is the most conserved one in the KEGG MODULE database and is found in almost all the completely sequenced genomes. The extensions are the pathways containing the reaction modules RM001, RM033, RM032, and RM002 for biosynthesis of branched-chain amino acids (left) and basic amino acids (bottom), and the pathways for biosynthesis of histidine and aromatic amino acids (top right). It is interesting to note that the so-called essential amino acids that cannot be synthesized in human and other organisms generally appear in these extensions. Furthermore, the bottom extension of basic amino acids appears to be most divergent containing multiple pathways for lysine biosynthesis and multiple gene sets for arginine biosynthesis.

Modules complete in this genome
* Serine biosynthesis, glycerate-3P => serine (M00020)
* Urea cycle (M00029)
* Cysteine biosynthesis, homocysteine + serine => cysteine (M00338)
* Citrate cycle, first carbon oxidation, oxaloacetate => 2-oxoglutarate (M00010)
* Glycolysis, core module involving three-carbon compounds (M00002)
* PRPP biosynthesis, ribose-5P => PRPP (M00005)
* Pentose phosphate pathway, non-oxidative phase, fructose-6P => ribose-5P (M00007)
* Proline biosynthesis, glutamate => proline (M00015)
* Arginine biosynthesis, ornithine => arginine (M00844)
